bin8.mdl (vicru93/Community-scale-metabolic-modelling-in-AD): Phenylalanine metabolism
Organism: an organism or community that the file does not name
3 reactions and 8 genes.
The model file names no subsystems; reactions are grouped by the subsystem or pathway that their identifiers have in BiGG, VMH, KEGG or MetaCyc, so a group may be only a fragment of its pathway.

reaction | equation | compartment | EC | gene rule | PMID
acetaldehyde:NAD+ oxidoreductase (CoA-acetylating) | NAD + CoA + Acetaldehyde ⇌ NADH + Acetyl-CoA + H+ | cytosol | 1.2.1.10 | bin8_IDBA_re-assembly_contigs.fa_assembly.RAST.CDS.1559 | -
L-phenylalanine carboxy-lyase (phenylethylamine-forming) | L-Phenylalanine + H+ → CO2 + Phenethylamine | cytosol | 4.1.1.53, 4.1.1.28 | bin8_IDBA_re-assembly_contigs.fa_assembly.RAST.CDS.1670 | -
L-Phenylalanine:2-oxoglutarate aminotransferase | 2-Oxoglutarate + L-Phenylalanine ⇌ L-Glutamate + Phenylpyruvate | cytosol | 2.6.1.57, 2.6.1.1, 2.6.1.58, 2.6.1.9, 2.6.1.5 | bin8_IDBA_re-assembly_contigs.fa_assembly.RAST.CDS.1859 and bin8_IDBA_re-assembly_contigs.fa_assembly.RAST.CDS.564 and bin8_IDBA_re-assembly_contigs.fa_assembly.RAST.CDS.929 and bin8_IDBA_re-assembly_contigs.fa_assembly.RAST.CDS.929_mRNA and bin8_IDBA_re-assembly_contigs.fa_assembly.RAST.CDS.184_mRNA and bin8_IDBA_re-assembly_contigs.fa_assembly.RAST.CDS.184 | -

Genes: bin8_IDBA_re-assembly_contigs.fa_assembly.RAST.CDS.1559, bin8_IDBA_re-assembly_contigs.fa_assembly.RAST.CDS.1670, bin8_IDBA_re-assembly_contigs.fa_assembly.RAST.CDS.1859, bin8_IDBA_re-assembly_contigs.fa_assembly.RAST.CDS.564, bin8_IDBA_re-assembly_contigs.fa_assembly.RAST.CDS.929, bin8_IDBA_re-assembly_contigs.fa_assembly.RAST.CDS.929_mRNA, bin8_IDBA_re-assembly_contigs.fa_assembly.RAST.CDS.184_mRNA, bin8_IDBA_re-assembly_contigs.fa_assembly.RAST.CDS.184